The Consensus Genome-Scale Metabolic Model of Yeast (hongzhonglu/digital_cell_course): Butanoate metabolism
Organism: Saccharomyces cerevisiae S288C
6 reactions and 5 genes.

- (R,R)-2,3-butanediol + NAD <-> (R)-acetoin + H+ + NADH in the cytoplasm. (R,R)-butanediol dehydrogenase (EC 1.1.1.4), encoded by BDH1.
- 2 acetaldehyde -> (R)-acetoin in the cytoplasm. acetaldehyde condensation (EC 4.1.1.-, 4.1.1.1, 4.1.1.43, 4.1.1.74), encoded by PDC6 or PDC1 or PDC5. PMID 12902239.
- H+ + NADH + diacetyl -> (R)-acetoin + NAD in the cytoplasm. (R)-Acetoin:NAD+ oxidoreductase (EC 1.1.1.303), encoded by BDH2. added after new annotation (PR #142) | rxnDirection curated (PR #227)
- NAD [nucleus] + (R)-acetoin [nucleus] <-> H+ [cytoplasm] + diacetyl [nucleus] + NADH [nucleus]. Probable diacetyl reductase [(R)-acetoin forming] 2 (EC 1.1.1.303), encoded by BDH2. added after new annotation (PR #142)
- ATP + CoA + acetoacetate -> acetoacetyl-CoA + AMP + diphosphate in the cytoplasm. Acetoacetate:CoA ligase (AMP-forming) (EC 6.2.1.16), no gene assigned. added after the Biolog update (PR #149); rhea:16117;acetoacetate_C Source
- NAD + meso-2,3-butanediol <-> H+ + NADH + acetoin in the cytoplasm. meso-2,3-butanediol dehydrogenase (EC 1.1.1.-), encoded by BDH2 or BDH1. New rxns from databases curation (PR #304)

Genes: BDH1, PDC6, PDC1, PDC5, BDH2